AGORA2 Yersinia pseudotuberculosis IP 32953: Alanine and aspartate metabolism
Organism: Yersinia pseudotuberculosis IP 32953
13 reactions and 17 genes.

- L-alanine + glyoxylate -> Glycine + Pyruvate in the cytosol. Alanine glyoxylate aminotransferase (irreversible) (EC 2.6.1.44), encoded by BZ17_RS09045 and BZ17_RS09045.
- L-alanine <-> D-alanine in the cytosol. Alanine Racemase (EC 5.1.1.1), encoded by 273123.1.557.peg.
- 2 D-alanine + ATP -> ADP + D-Alanyl-D-alanine + proton + hydrogenphosphate in the cytosol. D-alanine--D-alanine ligase (EC 6.3.2.4), no gene assigned.
- D-alanine + Flavin adenine dinucleotide oxidized + Water -> Flavin adenine dinucleotide reduced + Ammonium + Pyruvate in the cytosol. D-Amino acid dehydrogenase (EC 1.4.99.1), encoded by BZ17_RS02540 or EL213_RS09925.
- N-acetyl-L-aspartate(2-) + Water -> Acetate + L-aspartate in the cytosol. N-Acetyl-L-Aspartate Amidohydrolase (EC 3.5.1.15), encoded by BZ17_RS02480.
- L-aspartate + ATP + L-citrulline -> AMP + N(omega)-(L-Arginino)succinate + proton + Diphosphate in the cytosol. Argininosuccinate Synthase (EC 6.3.4.5), encoded by 273123.1.1965_23.peg.
- N(omega)-(L-Arginino)succinate <-> L-arginine + Fumarate in the cytosol. Argininosuccinate Lyase (EC 4.3.2.1), encoded by 273123.1.263_26.peg or 273123.1.2968_25.peg.
- L-aspartate + ATP + L-glutamine + Water -> AMP + L-asparagine + L-glutamate + proton + Diphosphate in the cytosol. Asparagine Synthase (Glutamine-Hydrolysing) (EC 6.3.5.4), encoded by 273123.1.1417_11.peg.
- L-asparagine + proton + Hydroxylamine <-> L-Aspartylhydroxamate + Ammonium in the cytosol. L-Asparagine:hydroxylamine gamma-aspartyltransferase, encoded by WP_002210721.1.
- L-asparagine + Water -> L-aspartate + Ammonium in the cytosol. L-Asparagine Amidohydrolase / Cyanoamino Acid Metabolism / Nitrogen Metabolism Ec:3.5.1.1 Ec:3.5.1.38, encoded by 273123.1.1772_15.peg or 273123.1.2563_16.peg.
- L-aspartate + ATP + Ammonium -> AMP + L-asparagine + proton + Diphosphate in the cytosol. asparagine synthetase (EC 6.3.1.1), encoded by 273123.1.136.peg.
- L-aspartate -> Fumarate + Ammonium in the cytosol. L-aspartase (EC 4.3.1.1), encoded by aspA or BZ17_RS11575.
- 2-Oxoglutarate + L-aspartate <-> L-glutamate + Oxaloacetate in the cytosol. Aspartate Transaminase (EC 2.6.1.1), encoded by 273123.1.1800.peg or 273123.1.4132.peg.